ecModel_batch (SysBioChalmers/EnzymeConstrained_humanModels): Fatty acid activation (endoplasmic reticular) (part 3 of 3)
Organism: Homo sapiens
438 reactions and 4 genes.

reaction | equation | compartment | EC | gene rule | PMID
(reversible) (No2) | 0.0095785 prot_O95573 [extracellular] + pmet_HMR_2983_REV [endoplasmic reticulum] -> (8Z,11Z,14Z,17Z)-eicosatetraenoyl-CoA [endoplasmic reticulum] + AMP [endoplasmic reticulum] + PPi [endoplasmic reticulum] | several | - | ACSL3 | -
(reversible) (No3) | 0.0095785 prot_P33121 [extracellular] + pmet_HMR_2983_REV [endoplasmic reticulum] -> (8Z,11Z,14Z,17Z)-eicosatetraenoyl-CoA [endoplasmic reticulum] + AMP [endoplasmic reticulum] + PPi [endoplasmic reticulum] | several | - | ACSL1 | -
(No2) | 0.00023148 prot_O95573 [extracellular] + pmet_HMR_2983 [endoplasmic reticulum] -> ATP [endoplasmic reticulum] + CoA [endoplasmic reticulum] + omega-3-arachidonic acid [endoplasmic reticulum] | several | - | ACSL3 | -
(No3) | 0.00023148 prot_P33121 [extracellular] + pmet_HMR_2983 [endoplasmic reticulum] -> ATP [endoplasmic reticulum] + CoA [endoplasmic reticulum] + omega-3-arachidonic acid [endoplasmic reticulum] | several | - | ACSL1 | -
(arm) | (5Z,8Z,11Z,14Z,17Z)-eicosapentaenoyl-CoA + AMP + PPi -> pmet_HMR_2984 | endoplasmic reticulum | - | ACSL4 or ACSL3 or ACSL1 | -
(No1) | 0.00023148 prot_O60488 [extracellular] + pmet_HMR_2984 [endoplasmic reticulum] -> ATP [endoplasmic reticulum] + CoA [endoplasmic reticulum] + EPA [endoplasmic reticulum] | several | - | ACSL4 | -
(reversible) (arm) | ATP + CoA + EPA -> pmet_HMR_2984_REV | endoplasmic reticulum | - | ACSL4 or ACSL3 or ACSL1 | -
(reversible) (No1) | 0.0095785 prot_O60488 [extracellular] + pmet_HMR_2984_REV [endoplasmic reticulum] -> (5Z,8Z,11Z,14Z,17Z)-eicosapentaenoyl-CoA [endoplasmic reticulum] + AMP [endoplasmic reticulum] + PPi [endoplasmic reticulum] | several | - | ACSL4 | -
(reversible) (No2) | 0.0095785 prot_O95573 [extracellular] + pmet_HMR_2984_REV [endoplasmic reticulum] -> (5Z,8Z,11Z,14Z,17Z)-eicosapentaenoyl-CoA [endoplasmic reticulum] + AMP [endoplasmic reticulum] + PPi [endoplasmic reticulum] | several | - | ACSL3 | -
(reversible) (No3) | 0.0095785 prot_P33121 [extracellular] + pmet_HMR_2984_REV [endoplasmic reticulum] -> (5Z,8Z,11Z,14Z,17Z)-eicosapentaenoyl-CoA [endoplasmic reticulum] + AMP [endoplasmic reticulum] + PPi [endoplasmic reticulum] | several | - | ACSL1 | -
(No2) | 0.00023148 prot_O95573 [extracellular] + pmet_HMR_2984 [endoplasmic reticulum] -> ATP [endoplasmic reticulum] + CoA [endoplasmic reticulum] + EPA [endoplasmic reticulum] | several | - | ACSL3 | -
(No3) | 0.00023148 prot_P33121 [extracellular] + pmet_HMR_2984 [endoplasmic reticulum] -> ATP [endoplasmic reticulum] + CoA [endoplasmic reticulum] + EPA [endoplasmic reticulum] | several | - | ACSL1 | -
(arm) | (7Z,10Z,13Z,16Z,19Z)-docosapentaenoyl-CoA + AMP + PPi -> pmet_HMR_2985 | endoplasmic reticulum | - | ACSL4 or ACSL3 or ACSL1 | -
(No1) | 0.00023148 prot_O60488 [extracellular] + pmet_HMR_2985 [endoplasmic reticulum] -> ATP [endoplasmic reticulum] + CoA [endoplasmic reticulum] + DPA [endoplasmic reticulum] | several | - | ACSL4 | -
(reversible) (arm) | ATP + CoA + DPA -> pmet_HMR_2985_REV | endoplasmic reticulum | - | ACSL4 or ACSL3 or ACSL1 | -
(reversible) (No1) | 0.0095785 prot_O60488 [extracellular] + pmet_HMR_2985_REV [endoplasmic reticulum] -> (7Z,10Z,13Z,16Z,19Z)-docosapentaenoyl-CoA [endoplasmic reticulum] + AMP [endoplasmic reticulum] + PPi [endoplasmic reticulum] | several | - | ACSL4 | -
(reversible) (No2) | 0.0095785 prot_O95573 [extracellular] + pmet_HMR_2985_REV [endoplasmic reticulum] -> (7Z,10Z,13Z,16Z,19Z)-docosapentaenoyl-CoA [endoplasmic reticulum] + AMP [endoplasmic reticulum] + PPi [endoplasmic reticulum] | several | - | ACSL3 | -
(reversible) (No3) | 0.0095785 prot_P33121 [extracellular] + pmet_HMR_2985_REV [endoplasmic reticulum] -> (7Z,10Z,13Z,16Z,19Z)-docosapentaenoyl-CoA [endoplasmic reticulum] + AMP [endoplasmic reticulum] + PPi [endoplasmic reticulum] | several | - | ACSL1 | -
(No2) | 0.00023148 prot_O95573 [extracellular] + pmet_HMR_2985 [endoplasmic reticulum] -> ATP [endoplasmic reticulum] + CoA [endoplasmic reticulum] + DPA [endoplasmic reticulum] | several | - | ACSL3 | -
(No3) | 0.00023148 prot_P33121 [extracellular] + pmet_HMR_2985 [endoplasmic reticulum] -> ATP [endoplasmic reticulum] + CoA [endoplasmic reticulum] + DPA [endoplasmic reticulum] | several | - | ACSL1 | -
(arm) | (9Z,12Z,15Z,18Z,21Z)-TPA + ATP + CoA -> pmet_HMR_2986 | endoplasmic reticulum | - | ACSL4 or ACSL3 or ACSL1 | -
(No1) | 0.0095785 prot_O60488 [extracellular] + pmet_HMR_2986 [endoplasmic reticulum] -> (9Z,12Z,15Z,18Z,21Z)-tetracosapentaenoyl-CoA [endoplasmic reticulum] + AMP [endoplasmic reticulum] + PPi [endoplasmic reticulum] | several | - | ACSL4 | -
(reversible) (arm) | (9Z,12Z,15Z,18Z,21Z)-tetracosapentaenoyl-CoA + AMP + PPi -> pmet_HMR_2986_REV | endoplasmic reticulum | - | ACSL4 or ACSL3 or ACSL1 | -
(reversible) (No1) | 0.00023148 prot_O60488 [extracellular] + pmet_HMR_2986_REV [endoplasmic reticulum] -> (9Z,12Z,15Z,18Z,21Z)-TPA [endoplasmic reticulum] + ATP [endoplasmic reticulum] + CoA [endoplasmic reticulum] | several | - | ACSL4 | -
(reversible) (No2) | 0.00023148 prot_O95573 [extracellular] + pmet_HMR_2986_REV [endoplasmic reticulum] -> (9Z,12Z,15Z,18Z,21Z)-TPA [endoplasmic reticulum] + ATP [endoplasmic reticulum] + CoA [endoplasmic reticulum] | several | - | ACSL3 | -
(reversible) (No3) | 0.00023148 prot_P33121 [extracellular] + pmet_HMR_2986_REV [endoplasmic reticulum] -> (9Z,12Z,15Z,18Z,21Z)-TPA [endoplasmic reticulum] + ATP [endoplasmic reticulum] + CoA [endoplasmic reticulum] | several | - | ACSL1 | -
(No2) | 0.0095785 prot_O95573 [extracellular] + pmet_HMR_2986 [endoplasmic reticulum] -> (9Z,12Z,15Z,18Z,21Z)-tetracosapentaenoyl-CoA [endoplasmic reticulum] + AMP [endoplasmic reticulum] + PPi [endoplasmic reticulum] | several | - | ACSL3 | -
(No3) | 0.0095785 prot_P33121 [extracellular] + pmet_HMR_2986 [endoplasmic reticulum] -> (9Z,12Z,15Z,18Z,21Z)-tetracosapentaenoyl-CoA [endoplasmic reticulum] + AMP [endoplasmic reticulum] + PPi [endoplasmic reticulum] | several | - | ACSL1 | -
(arm) | (6Z,9Z,12Z,15Z,18Z,21Z)-THA + ATP + CoA -> pmet_HMR_2987 | endoplasmic reticulum | - | ACSL4 or ACSL3 or ACSL1 | -
(No1) | 0.0095785 prot_O60488 [extracellular] + pmet_HMR_2987 [endoplasmic reticulum] -> (6Z,9Z,12Z,15Z,18Z,21Z)-tetracosahexaenoyl-CoA [endoplasmic reticulum] + AMP [endoplasmic reticulum] + PPi [endoplasmic reticulum] | several | - | ACSL4 | -
(reversible) (arm) | (6Z,9Z,12Z,15Z,18Z,21Z)-tetracosahexaenoyl-CoA + AMP + PPi -> pmet_HMR_2987_REV | endoplasmic reticulum | - | ACSL4 or ACSL3 or ACSL1 | -
(reversible) (No1) | 0.00023148 prot_O60488 [extracellular] + pmet_HMR_2987_REV [endoplasmic reticulum] -> (6Z,9Z,12Z,15Z,18Z,21Z)-THA [endoplasmic reticulum] + ATP [endoplasmic reticulum] + CoA [endoplasmic reticulum] | several | - | ACSL4 | -
(reversible) (No2) | 0.00023148 prot_O95573 [extracellular] + pmet_HMR_2987_REV [endoplasmic reticulum] -> (6Z,9Z,12Z,15Z,18Z,21Z)-THA [endoplasmic reticulum] + ATP [endoplasmic reticulum] + CoA [endoplasmic reticulum] | several | - | ACSL3 | -
(reversible) (No3) | 0.00023148 prot_P33121 [extracellular] + pmet_HMR_2987_REV [endoplasmic reticulum] -> (6Z,9Z,12Z,15Z,18Z,21Z)-THA [endoplasmic reticulum] + ATP [endoplasmic reticulum] + CoA [endoplasmic reticulum] | several | - | ACSL1 | -
(No2) | 0.0095785 prot_O95573 [extracellular] + pmet_HMR_2987 [endoplasmic reticulum] -> (6Z,9Z,12Z,15Z,18Z,21Z)-tetracosahexaenoyl-CoA [endoplasmic reticulum] + AMP [endoplasmic reticulum] + PPi [endoplasmic reticulum] | several | - | ACSL3 | -
(No3) | 0.0095785 prot_P33121 [extracellular] + pmet_HMR_2987 [endoplasmic reticulum] -> (6Z,9Z,12Z,15Z,18Z,21Z)-tetracosahexaenoyl-CoA [endoplasmic reticulum] + AMP [endoplasmic reticulum] + PPi [endoplasmic reticulum] | several | - | ACSL1 | -
(arm) | (4Z,7Z,10Z,13Z,16Z,19Z)-docosahexaenoyl-CoA + AMP + PPi -> pmet_HMR_2988 | endoplasmic reticulum | - | ACSL4 or ACSL3 or ACSL1 | -
(No1) | 0.00023148 prot_O60488 [extracellular] + pmet_HMR_2988 [endoplasmic reticulum] -> ATP [endoplasmic reticulum] + CoA [endoplasmic reticulum] + DHA [endoplasmic reticulum] | several | - | ACSL4 | -
(reversible) (arm) | ATP + CoA + DHA -> pmet_HMR_2988_REV | endoplasmic reticulum | - | ACSL4 or ACSL3 or ACSL1 | -
(reversible) (No1) | 0.0095785 prot_O60488 [extracellular] + pmet_HMR_2988_REV [endoplasmic reticulum] -> (4Z,7Z,10Z,13Z,16Z,19Z)-docosahexaenoyl-CoA [endoplasmic reticulum] + AMP [endoplasmic reticulum] + PPi [endoplasmic reticulum] | several | - | ACSL4 | -
(reversible) (No2) | 0.0095785 prot_O95573 [extracellular] + pmet_HMR_2988_REV [endoplasmic reticulum] -> (4Z,7Z,10Z,13Z,16Z,19Z)-docosahexaenoyl-CoA [endoplasmic reticulum] + AMP [endoplasmic reticulum] + PPi [endoplasmic reticulum] | several | - | ACSL3 | -
(reversible) (No3) | 0.0095785 prot_P33121 [extracellular] + pmet_HMR_2988_REV [endoplasmic reticulum] -> (4Z,7Z,10Z,13Z,16Z,19Z)-docosahexaenoyl-CoA [endoplasmic reticulum] + AMP [endoplasmic reticulum] + PPi [endoplasmic reticulum] | several | - | ACSL1 | -
(No2) | 0.00023148 prot_O95573 [extracellular] + pmet_HMR_2988 [endoplasmic reticulum] -> ATP [endoplasmic reticulum] + CoA [endoplasmic reticulum] + DHA [endoplasmic reticulum] | several | - | ACSL3 | -
(No3) | 0.00023148 prot_P33121 [extracellular] + pmet_HMR_2988 [endoplasmic reticulum] -> ATP [endoplasmic reticulum] + CoA [endoplasmic reticulum] + DHA [endoplasmic reticulum] | several | - | ACSL1 | -
(arm) | (11Z,14Z,17Z)-eicosatrienoic acid + ATP + CoA -> pmet_HMR_2989 | endoplasmic reticulum | - | ACSL4 or ACSL3 or ACSL1 | -
(No1) | 0.0095785 prot_O60488 [extracellular] + pmet_HMR_2989 [endoplasmic reticulum] -> (11Z,14Z,17Z)-eicosatrienoyl-CoA [endoplasmic reticulum] + AMP [endoplasmic reticulum] + PPi [endoplasmic reticulum] | several | - | ACSL4 | -
(reversible) (arm) | (11Z,14Z,17Z)-eicosatrienoyl-CoA + AMP + PPi -> pmet_HMR_2989_REV | endoplasmic reticulum | - | ACSL4 or ACSL3 or ACSL1 | -
(reversible) (No1) | 0.00023148 prot_O60488 [extracellular] + pmet_HMR_2989_REV [endoplasmic reticulum] -> (11Z,14Z,17Z)-eicosatrienoic acid [endoplasmic reticulum] + ATP [endoplasmic reticulum] + CoA [endoplasmic reticulum] | several | - | ACSL4 | -
(reversible) (No2) | 0.00023148 prot_O95573 [extracellular] + pmet_HMR_2989_REV [endoplasmic reticulum] -> (11Z,14Z,17Z)-eicosatrienoic acid [endoplasmic reticulum] + ATP [endoplasmic reticulum] + CoA [endoplasmic reticulum] | several | - | ACSL3 | -
(reversible) (No3) | 0.00023148 prot_P33121 [extracellular] + pmet_HMR_2989_REV [endoplasmic reticulum] -> (11Z,14Z,17Z)-eicosatrienoic acid [endoplasmic reticulum] + ATP [endoplasmic reticulum] + CoA [endoplasmic reticulum] | several | - | ACSL1 | -
(No2) | 0.0095785 prot_O95573 [extracellular] + pmet_HMR_2989 [endoplasmic reticulum] -> (11Z,14Z,17Z)-eicosatrienoyl-CoA [endoplasmic reticulum] + AMP [endoplasmic reticulum] + PPi [endoplasmic reticulum] | several | - | ACSL3 | -
(No3) | 0.0095785 prot_P33121 [extracellular] + pmet_HMR_2989 [endoplasmic reticulum] -> (11Z,14Z,17Z)-eicosatrienoyl-CoA [endoplasmic reticulum] + AMP [endoplasmic reticulum] + PPi [endoplasmic reticulum] | several | - | ACSL1 | -
(arm) | 13,16,19-docosatrienoic acid + ATP + CoA -> pmet_HMR_2990 | endoplasmic reticulum | - | ACSL4 or ACSL3 or ACSL1 | -
(No1) | 0.0095785 prot_O60488 [extracellular] + pmet_HMR_2990 [endoplasmic reticulum] -> 13,16,19-docosatrienoyl-CoA [endoplasmic reticulum] + AMP [endoplasmic reticulum] + PPi [endoplasmic reticulum] | several | - | ACSL4 | -
(reversible) (arm) | 13,16,19-docosatrienoyl-CoA + AMP + PPi -> pmet_HMR_2990_REV | endoplasmic reticulum | - | ACSL4 or ACSL3 or ACSL1 | -
(reversible) (No1) | 0.00023148 prot_O60488 [extracellular] + pmet_HMR_2990_REV [endoplasmic reticulum] -> 13,16,19-docosatrienoic acid [endoplasmic reticulum] + ATP [endoplasmic reticulum] + CoA [endoplasmic reticulum] | several | - | ACSL4 | -
(reversible) (No2) | 0.00023148 prot_O95573 [extracellular] + pmet_HMR_2990_REV [endoplasmic reticulum] -> 13,16,19-docosatrienoic acid [endoplasmic reticulum] + ATP [endoplasmic reticulum] + CoA [endoplasmic reticulum] | several | - | ACSL3 | -
(reversible) (No3) | 0.00023148 prot_P33121 [extracellular] + pmet_HMR_2990_REV [endoplasmic reticulum] -> 13,16,19-docosatrienoic acid [endoplasmic reticulum] + ATP [endoplasmic reticulum] + CoA [endoplasmic reticulum] | several | - | ACSL1 | -
(No2) | 0.0095785 prot_O95573 [extracellular] + pmet_HMR_2990 [endoplasmic reticulum] -> 13,16,19-docosatrienoyl-CoA [endoplasmic reticulum] + AMP [endoplasmic reticulum] + PPi [endoplasmic reticulum] | several | - | ACSL3 | -
(No3) | 0.0095785 prot_P33121 [extracellular] + pmet_HMR_2990 [endoplasmic reticulum] -> 13,16,19-docosatrienoyl-CoA [endoplasmic reticulum] + AMP [endoplasmic reticulum] + PPi [endoplasmic reticulum] | several | - | ACSL1 | -
(arm) | AMP + linoleoyl-CoA + PPi -> pmet_HMR_2991 | endoplasmic reticulum | - | ACSL4 or ACSL3 or ACSL1 | -
(No1) | 0.00023148 prot_O60488 [extracellular] + pmet_HMR_2991 [endoplasmic reticulum] -> ATP [endoplasmic reticulum] + CoA [endoplasmic reticulum] + linoleate [endoplasmic reticulum] | several | - | ACSL4 | -
(reversible) (arm) | ATP + CoA + linoleate -> pmet_HMR_2991_REV | endoplasmic reticulum | - | ACSL4 or ACSL3 or ACSL1 | -
(reversible) (No1) | 0.0095785 prot_O60488 [extracellular] + pmet_HMR_2991_REV [endoplasmic reticulum] -> AMP [endoplasmic reticulum] + linoleoyl-CoA [endoplasmic reticulum] + PPi [endoplasmic reticulum] | several | - | ACSL4 | -
(reversible) (No2) | 0.0095785 prot_O95573 [extracellular] + pmet_HMR_2991_REV [endoplasmic reticulum] -> AMP [endoplasmic reticulum] + linoleoyl-CoA [endoplasmic reticulum] + PPi [endoplasmic reticulum] | several | - | ACSL3 | -
(reversible) (No3) | 0.0095785 prot_P33121 [extracellular] + pmet_HMR_2991_REV [endoplasmic reticulum] -> AMP [endoplasmic reticulum] + linoleoyl-CoA [endoplasmic reticulum] + PPi [endoplasmic reticulum] | several | - | ACSL1 | -
(No2) | 0.00023148 prot_O95573 [extracellular] + pmet_HMR_2991 [endoplasmic reticulum] -> ATP [endoplasmic reticulum] + CoA [endoplasmic reticulum] + linoleate [endoplasmic reticulum] | several | - | ACSL3 | -
(No3) | 0.00023148 prot_P33121 [extracellular] + pmet_HMR_2991 [endoplasmic reticulum] -> ATP [endoplasmic reticulum] + CoA [endoplasmic reticulum] + linoleate [endoplasmic reticulum] | several | - | ACSL1 | -
(arm) | AMP + gamma-linolenoyl-CoA + PPi -> pmet_HMR_2992 | endoplasmic reticulum | - | ACSL4 or ACSL3 or ACSL1 | -
(No1) | 0.00023148 prot_O60488 [extracellular] + pmet_HMR_2992 [endoplasmic reticulum] -> ATP [endoplasmic reticulum] + CoA [endoplasmic reticulum] + gamma-linolenate [endoplasmic reticulum] | several | - | ACSL4 | -
(reversible) (arm) | ATP + CoA + gamma-linolenate -> pmet_HMR_2992_REV | endoplasmic reticulum | - | ACSL4 or ACSL3 or ACSL1 | -
(reversible) (No1) | 0.0095785 prot_O60488 [extracellular] + pmet_HMR_2992_REV [endoplasmic reticulum] -> AMP [endoplasmic reticulum] + gamma-linolenoyl-CoA [endoplasmic reticulum] + PPi [endoplasmic reticulum] | several | - | ACSL4 | -
(reversible) (No2) | 0.0095785 prot_O95573 [extracellular] + pmet_HMR_2992_REV [endoplasmic reticulum] -> AMP [endoplasmic reticulum] + gamma-linolenoyl-CoA [endoplasmic reticulum] + PPi [endoplasmic reticulum] | several | - | ACSL3 | -
(reversible) (No3) | 0.0095785 prot_P33121 [extracellular] + pmet_HMR_2992_REV [endoplasmic reticulum] -> AMP [endoplasmic reticulum] + gamma-linolenoyl-CoA [endoplasmic reticulum] + PPi [endoplasmic reticulum] | several | - | ACSL1 | -
(No2) | 0.00023148 prot_O95573 [extracellular] + pmet_HMR_2992 [endoplasmic reticulum] -> ATP [endoplasmic reticulum] + CoA [endoplasmic reticulum] + gamma-linolenate [endoplasmic reticulum] | several | - | ACSL3 | -
(No3) | 0.00023148 prot_P33121 [extracellular] + pmet_HMR_2992 [endoplasmic reticulum] -> ATP [endoplasmic reticulum] + CoA [endoplasmic reticulum] + gamma-linolenate [endoplasmic reticulum] | several | - | ACSL1 | -
(arm) | AMP + dihomo-gamma-linolenoyl-CoA + PPi -> pmet_HMR_2994 | endoplasmic reticulum | - | ACSL4 or ACSL3 or ACSL1 | -
(No1) | 0.00023148 prot_O60488 [extracellular] + pmet_HMR_2994 [endoplasmic reticulum] -> ATP [endoplasmic reticulum] + CoA [endoplasmic reticulum] + dihomo-gamma-linolenate [endoplasmic reticulum] | several | - | ACSL4 | -
(reversible) (arm) | ATP + CoA + dihomo-gamma-linolenate -> pmet_HMR_2994_REV | endoplasmic reticulum | - | ACSL4 or ACSL3 or ACSL1 | -
(reversible) (No1) | 0.0095785 prot_O60488 [extracellular] + pmet_HMR_2994_REV [endoplasmic reticulum] -> AMP [endoplasmic reticulum] + dihomo-gamma-linolenoyl-CoA [endoplasmic reticulum] + PPi [endoplasmic reticulum] | several | - | ACSL4 | -
(reversible) (No2) | 0.0095785 prot_O95573 [extracellular] + pmet_HMR_2994_REV [endoplasmic reticulum] -> AMP [endoplasmic reticulum] + dihomo-gamma-linolenoyl-CoA [endoplasmic reticulum] + PPi [endoplasmic reticulum] | several | - | ACSL3 | -
(reversible) (No3) | 0.0095785 prot_P33121 [extracellular] + pmet_HMR_2994_REV [endoplasmic reticulum] -> AMP [endoplasmic reticulum] + dihomo-gamma-linolenoyl-CoA [endoplasmic reticulum] + PPi [endoplasmic reticulum] | several | - | ACSL1 | -
(No2) | 0.00023148 prot_O95573 [extracellular] + pmet_HMR_2994 [endoplasmic reticulum] -> ATP [endoplasmic reticulum] + CoA [endoplasmic reticulum] + dihomo-gamma-linolenate [endoplasmic reticulum] | several | - | ACSL3 | -
(No3) | 0.00023148 prot_P33121 [extracellular] + pmet_HMR_2994 [endoplasmic reticulum] -> ATP [endoplasmic reticulum] + CoA [endoplasmic reticulum] + dihomo-gamma-linolenate [endoplasmic reticulum] | several | - | ACSL1 | -
(arm) | AMP + arachidonyl-CoA + PPi -> pmet_HMR_2996 | endoplasmic reticulum | - | ACSL4 or ACSL3 or ACSL1 | -
(No1) | 0.00023148 prot_O60488 [extracellular] + pmet_HMR_2996 [endoplasmic reticulum] -> arachidonate [endoplasmic reticulum] + ATP [endoplasmic reticulum] + CoA [endoplasmic reticulum] | several | - | ACSL4 | -
(reversible) (arm) | arachidonate + ATP + CoA -> pmet_HMR_2996_REV | endoplasmic reticulum | - | ACSL4 or ACSL3 or ACSL1 | -
(reversible) (No1) | 0.0095785 prot_O60488 [extracellular] + pmet_HMR_2996_REV [endoplasmic reticulum] -> AMP [endoplasmic reticulum] + arachidonyl-CoA [endoplasmic reticulum] + PPi [endoplasmic reticulum] | several | - | ACSL4 | -
(reversible) (No2) | 0.0095785 prot_O95573 [extracellular] + pmet_HMR_2996_REV [endoplasmic reticulum] -> AMP [endoplasmic reticulum] + arachidonyl-CoA [endoplasmic reticulum] + PPi [endoplasmic reticulum] | several | - | ACSL3 | -
(reversible) (No3) | 0.0095785 prot_P33121 [extracellular] + pmet_HMR_2996_REV [endoplasmic reticulum] -> AMP [endoplasmic reticulum] + arachidonyl-CoA [endoplasmic reticulum] + PPi [endoplasmic reticulum] | several | - | ACSL1 | -
(No2) | 0.00023148 prot_O95573 [extracellular] + pmet_HMR_2996 [endoplasmic reticulum] -> arachidonate [endoplasmic reticulum] + ATP [endoplasmic reticulum] + CoA [endoplasmic reticulum] | several | - | ACSL3 | -
(No3) | 0.00023148 prot_P33121 [extracellular] + pmet_HMR_2996 [endoplasmic reticulum] -> arachidonate [endoplasmic reticulum] + ATP [endoplasmic reticulum] + CoA [endoplasmic reticulum] | several | - | ACSL1 | -
(arm) | (7Z,10Z,13Z,16Z)-docosatetraenoyl-CoA + AMP + PPi -> pmet_HMR_2998 | endoplasmic reticulum | - | ACSL4 or ACSL3 or ACSL1 | -
(No1) | 0.00023148 prot_O60488 [extracellular] + pmet_HMR_2998 [endoplasmic reticulum] -> adrenic acid [endoplasmic reticulum] + ATP [endoplasmic reticulum] + CoA [endoplasmic reticulum] | several | - | ACSL4 | -
(reversible) (arm) | adrenic acid + ATP + CoA -> pmet_HMR_2998_REV | endoplasmic reticulum | - | ACSL4 or ACSL3 or ACSL1 | -
(reversible) (No1) | 0.0095785 prot_O60488 [extracellular] + pmet_HMR_2998_REV [endoplasmic reticulum] -> (7Z,10Z,13Z,16Z)-docosatetraenoyl-CoA [endoplasmic reticulum] + AMP [endoplasmic reticulum] + PPi [endoplasmic reticulum] | several | - | ACSL4 | -
(reversible) (No2) | 0.0095785 prot_O95573 [extracellular] + pmet_HMR_2998_REV [endoplasmic reticulum] -> (7Z,10Z,13Z,16Z)-docosatetraenoyl-CoA [endoplasmic reticulum] + AMP [endoplasmic reticulum] + PPi [endoplasmic reticulum] | several | - | ACSL3 | -
(reversible) (No3) | 0.0095785 prot_P33121 [extracellular] + pmet_HMR_2998_REV [endoplasmic reticulum] -> (7Z,10Z,13Z,16Z)-docosatetraenoyl-CoA [endoplasmic reticulum] + AMP [endoplasmic reticulum] + PPi [endoplasmic reticulum] | several | - | ACSL1 | -
(No2) | 0.00023148 prot_O95573 [extracellular] + pmet_HMR_2998 [endoplasmic reticulum] -> adrenic acid [endoplasmic reticulum] + ATP [endoplasmic reticulum] + CoA [endoplasmic reticulum] | several | - | ACSL3 | -
(No3) | 0.00023148 prot_P33121 [extracellular] + pmet_HMR_2998 [endoplasmic reticulum] -> adrenic acid [endoplasmic reticulum] + ATP [endoplasmic reticulum] + CoA [endoplasmic reticulum] | several | - | ACSL1 | -
(arm) | (9Z,12Z,15Z,18Z)-TTA + ATP + CoA -> pmet_HMR_2999 | endoplasmic reticulum | - | ACSL4 or ACSL3 or ACSL1 | -
(No1) | 0.0095785 prot_O60488 [extracellular] + pmet_HMR_2999 [endoplasmic reticulum] -> (9Z,12Z,15Z,18Z)-tetracosatetraenoyl-CoA [endoplasmic reticulum] + AMP [endoplasmic reticulum] + PPi [endoplasmic reticulum] | several | - | ACSL4 | -
(reversible) (arm) | (9Z,12Z,15Z,18Z)-tetracosatetraenoyl-CoA + AMP + PPi -> pmet_HMR_2999_REV | endoplasmic reticulum | - | ACSL4 or ACSL3 or ACSL1 | -
(reversible) (No1) | 0.00023148 prot_O60488 [extracellular] + pmet_HMR_2999_REV [endoplasmic reticulum] -> (9Z,12Z,15Z,18Z)-TTA [endoplasmic reticulum] + ATP [endoplasmic reticulum] + CoA [endoplasmic reticulum] | several | - | ACSL4 | -
(reversible) (No2) | 0.00023148 prot_O95573 [extracellular] + pmet_HMR_2999_REV [endoplasmic reticulum] -> (9Z,12Z,15Z,18Z)-TTA [endoplasmic reticulum] + ATP [endoplasmic reticulum] + CoA [endoplasmic reticulum] | several | - | ACSL3 | -
(reversible) (No3) | 0.00023148 prot_P33121 [extracellular] + pmet_HMR_2999_REV [endoplasmic reticulum] -> (9Z,12Z,15Z,18Z)-TTA [endoplasmic reticulum] + ATP [endoplasmic reticulum] + CoA [endoplasmic reticulum] | several | - | ACSL1 | -
(No2) | 0.0095785 prot_O95573 [extracellular] + pmet_HMR_2999 [endoplasmic reticulum] -> (9Z,12Z,15Z,18Z)-tetracosatetraenoyl-CoA [endoplasmic reticulum] + AMP [endoplasmic reticulum] + PPi [endoplasmic reticulum] | several | - | ACSL3 | -
(No3) | 0.0095785 prot_P33121 [extracellular] + pmet_HMR_2999 [endoplasmic reticulum] -> (9Z,12Z,15Z,18Z)-tetracosatetraenoyl-CoA [endoplasmic reticulum] + AMP [endoplasmic reticulum] + PPi [endoplasmic reticulum] | several | - | ACSL1 | -
(arm) | (6Z,9Z,12Z,15Z,18Z)-TPA + ATP + CoA -> pmet_HMR_3000 | endoplasmic reticulum | - | ACSL4 or ACSL3 or ACSL1 | -
(No1) | 0.0095785 prot_O60488 [extracellular] + pmet_HMR_3000 [endoplasmic reticulum] -> (6Z,9Z,12Z,15Z,18Z)-tetracosapentaenoyl-CoA [endoplasmic reticulum] + AMP [endoplasmic reticulum] + PPi [endoplasmic reticulum] | several | - | ACSL4 | -
(reversible) (arm) | (6Z,9Z,12Z,15Z,18Z)-tetracosapentaenoyl-CoA + AMP + PPi -> pmet_HMR_3000_REV | endoplasmic reticulum | - | ACSL4 or ACSL3 or ACSL1 | -
(reversible) (No1) | 0.00023148 prot_O60488 [extracellular] + pmet_HMR_3000_REV [endoplasmic reticulum] -> (6Z,9Z,12Z,15Z,18Z)-TPA [endoplasmic reticulum] + ATP [endoplasmic reticulum] + CoA [endoplasmic reticulum] | several | - | ACSL4 | -
(reversible) (No2) | 0.00023148 prot_O95573 [extracellular] + pmet_HMR_3000_REV [endoplasmic reticulum] -> (6Z,9Z,12Z,15Z,18Z)-TPA [endoplasmic reticulum] + ATP [endoplasmic reticulum] + CoA [endoplasmic reticulum] | several | - | ACSL3 | -
(reversible) (No3) | 0.00023148 prot_P33121 [extracellular] + pmet_HMR_3000_REV [endoplasmic reticulum] -> (6Z,9Z,12Z,15Z,18Z)-TPA [endoplasmic reticulum] + ATP [endoplasmic reticulum] + CoA [endoplasmic reticulum] | several | - | ACSL1 | -
(No2) | 0.0095785 prot_O95573 [extracellular] + pmet_HMR_3000 [endoplasmic reticulum] -> (6Z,9Z,12Z,15Z,18Z)-tetracosapentaenoyl-CoA [endoplasmic reticulum] + AMP [endoplasmic reticulum] + PPi [endoplasmic reticulum] | several | - | ACSL3 | -
(No3) | 0.0095785 prot_P33121 [extracellular] + pmet_HMR_3000 [endoplasmic reticulum] -> (6Z,9Z,12Z,15Z,18Z)-tetracosapentaenoyl-CoA [endoplasmic reticulum] + AMP [endoplasmic reticulum] + PPi [endoplasmic reticulum] | several | - | ACSL1 | -
(arm) | (4Z,7Z,10Z,13Z,16Z)-DPA + ATP + CoA -> pmet_HMR_3001 | endoplasmic reticulum | - | ACSL4 or ACSL3 or ACSL1 | -
(No1) | 0.0095785 prot_O60488 [extracellular] + pmet_HMR_3001 [endoplasmic reticulum] -> (4Z,7Z,10Z,13Z,16Z)-docosapentaenoyl-CoA [endoplasmic reticulum] + AMP [endoplasmic reticulum] + PPi [endoplasmic reticulum] | several | - | ACSL4 | -
(reversible) (arm) | (4Z,7Z,10Z,13Z,16Z)-docosapentaenoyl-CoA + AMP + PPi -> pmet_HMR_3001_REV | endoplasmic reticulum | - | ACSL4 or ACSL3 or ACSL1 | -
(reversible) (No1) | 0.00023148 prot_O60488 [extracellular] + pmet_HMR_3001_REV [endoplasmic reticulum] -> (4Z,7Z,10Z,13Z,16Z)-DPA [endoplasmic reticulum] + ATP [endoplasmic reticulum] + CoA [endoplasmic reticulum] | several | - | ACSL4 | -
(reversible) (No2) | 0.00023148 prot_O95573 [extracellular] + pmet_HMR_3001_REV [endoplasmic reticulum] -> (4Z,7Z,10Z,13Z,16Z)-DPA [endoplasmic reticulum] + ATP [endoplasmic reticulum] + CoA [endoplasmic reticulum] | several | - | ACSL3 | -
(reversible) (No3) | 0.00023148 prot_P33121 [extracellular] + pmet_HMR_3001_REV [endoplasmic reticulum] -> (4Z,7Z,10Z,13Z,16Z)-DPA [endoplasmic reticulum] + ATP [endoplasmic reticulum] + CoA [endoplasmic reticulum] | several | - | ACSL1 | -
(No2) | 0.0095785 prot_O95573 [extracellular] + pmet_HMR_3001 [endoplasmic reticulum] -> (4Z,7Z,10Z,13Z,16Z)-docosapentaenoyl-CoA [endoplasmic reticulum] + AMP [endoplasmic reticulum] + PPi [endoplasmic reticulum] | several | - | ACSL3 | -
(No3) | 0.0095785 prot_P33121 [extracellular] + pmet_HMR_3001 [endoplasmic reticulum] -> (4Z,7Z,10Z,13Z,16Z)-docosapentaenoyl-CoA [endoplasmic reticulum] + AMP [endoplasmic reticulum] + PPi [endoplasmic reticulum] | several | - | ACSL1 | -
(arm) | (11Z,14Z)-eicosadienoic acid + ATP + CoA -> pmet_HMR_3002 | endoplasmic reticulum | - | ACSL4 or ACSL3 or ACSL1 | -
(No1) | 0.0095785 prot_O60488 [extracellular] + pmet_HMR_3002 [endoplasmic reticulum] -> (11Z,14Z)-eicosadienoyl-CoA [endoplasmic reticulum] + AMP [endoplasmic reticulum] + PPi [endoplasmic reticulum] | several | - | ACSL4 | -
(reversible) (arm) | (11Z,14Z)-eicosadienoyl-CoA + AMP + PPi -> pmet_HMR_3002_REV | endoplasmic reticulum | - | ACSL4 or ACSL3 or ACSL1 | -
(reversible) (No1) | 0.00023148 prot_O60488 [extracellular] + pmet_HMR_3002_REV [endoplasmic reticulum] -> (11Z,14Z)-eicosadienoic acid [endoplasmic reticulum] + ATP [endoplasmic reticulum] + CoA [endoplasmic reticulum] | several | - | ACSL4 | -
(reversible) (No2) | 0.00023148 prot_O95573 [extracellular] + pmet_HMR_3002_REV [endoplasmic reticulum] -> (11Z,14Z)-eicosadienoic acid [endoplasmic reticulum] + ATP [endoplasmic reticulum] + CoA [endoplasmic reticulum] | several | - | ACSL3 | -
(reversible) (No3) | 0.00023148 prot_P33121 [extracellular] + pmet_HMR_3002_REV [endoplasmic reticulum] -> (11Z,14Z)-eicosadienoic acid [endoplasmic reticulum] + ATP [endoplasmic reticulum] + CoA [endoplasmic reticulum] | several | - | ACSL1 | -
(No2) | 0.0095785 prot_O95573 [extracellular] + pmet_HMR_3002 [endoplasmic reticulum] -> (11Z,14Z)-eicosadienoyl-CoA [endoplasmic reticulum] + AMP [endoplasmic reticulum] + PPi [endoplasmic reticulum] | several | - | ACSL3 | -
(No3) | 0.0095785 prot_P33121 [extracellular] + pmet_HMR_3002 [endoplasmic reticulum] -> (11Z,14Z)-eicosadienoyl-CoA [endoplasmic reticulum] + AMP [endoplasmic reticulum] + PPi [endoplasmic reticulum] | several | - | ACSL1 | -
(arm) | (13Z,16Z)-docosadienoic acid + ATP + CoA -> pmet_HMR_3003 | endoplasmic reticulum | - | ACSL4 or ACSL3 or ACSL1 | -
(No1) | 0.0095785 prot_O60488 [extracellular] + pmet_HMR_3003 [endoplasmic reticulum] -> (13Z,16Z)-docosadienoyl-CoA [endoplasmic reticulum] + AMP [endoplasmic reticulum] + PPi [endoplasmic reticulum] | several | - | ACSL4 | -
(reversible) (arm) | (13Z,16Z)-docosadienoyl-CoA + AMP + PPi -> pmet_HMR_3003_REV | endoplasmic reticulum | - | ACSL4 or ACSL3 or ACSL1 | -
(reversible) (No1) | 0.00023148 prot_O60488 [extracellular] + pmet_HMR_3003_REV [endoplasmic reticulum] -> (13Z,16Z)-docosadienoic acid [endoplasmic reticulum] + ATP [endoplasmic reticulum] + CoA [endoplasmic reticulum] | several | - | ACSL4 | -
(reversible) (No2) | 0.00023148 prot_O95573 [extracellular] + pmet_HMR_3003_REV [endoplasmic reticulum] -> (13Z,16Z)-docosadienoic acid [endoplasmic reticulum] + ATP [endoplasmic reticulum] + CoA [endoplasmic reticulum] | several | - | ACSL3 | -
(reversible) (No3) | 0.00023148 prot_P33121 [extracellular] + pmet_HMR_3003_REV [endoplasmic reticulum] -> (13Z,16Z)-docosadienoic acid [endoplasmic reticulum] + ATP [endoplasmic reticulum] + CoA [endoplasmic reticulum] | several | - | ACSL1 | -
(No2) | 0.0095785 prot_O95573 [extracellular] + pmet_HMR_3003 [endoplasmic reticulum] -> (13Z,16Z)-docosadienoyl-CoA [endoplasmic reticulum] + AMP [endoplasmic reticulum] + PPi [endoplasmic reticulum] | several | - | ACSL3 | -
(No3) | 0.0095785 prot_P33121 [extracellular] + pmet_HMR_3003 [endoplasmic reticulum] -> (13Z,16Z)-docosadienoyl-CoA [endoplasmic reticulum] + AMP [endoplasmic reticulum] + PPi [endoplasmic reticulum] | several | - | ACSL1 | -